glycogen degradation I in an organism or community that the file does not name
Subsystem of C_acetobutylicum (DriesClose/Validation-PaRMMoSaHN), a genome-scale metabolic model of an organism or community that the file does not name. It holds 24 reactions and 10 genes.

reaction | equation | compartment | EC | gene rule | PMID
sucrose glucohydrolase | H2O + Sucrose => D-Glucose + D-Fructose | cytosol | 3.2.1.26, 3.2.1.48 | BCPNCO_02360 or BCPNCO_05730 or BCPNCO_09155 or BCPNCO_09160 or BCPNCO_11540 or BCPNCO_14795 | -
ATP:D-glucose 6-phosphotransferase | D-Glucose + ATP => H+ + ADP + D-glucose-6-phosphate | cytosol | 2.7.1.1, 2.7.1.2 | BCPNCO_13295 | -
alpha-D-Glucose 1-phosphate 1,6-phosphomutase | Glucose-1-phosphate <=> D-glucose-6-phosphate | cytosol | 5.4.2.2, 2.7.5.1 | BCPNCO_11940 | -
Amylomaltase (maltotriose) | Maltose + Amylotriose <=> D-Glucose + Maltotetraose | cytosol | 2.4.1.25, 2.4.1.3 | - | -
Amylomaltase (maltotetraose) | Maltose + Maltotetraose <=> D-Glucose + Maltopentaose | cytosol | 2.4.1.25, 2.4.1.3 | - | -
Amylomaltase (maltopentaose) | Maltose + Maltopentaose <=> D-Glucose + Maltohexaose | cytosol | 2.4.1.25, 2.4.1.3 | - | -
Amylomaltase (maltohexaose) | Maltose + Maltohexaose <=> D-Glucose + Maltoheptaose | cytosol | 2.4.1.25, 2.4.1.3 | - | -
D-Ribose 1,5-phosphomutase | Ribose 1-phosphate <=> ribose-5-phosphate | cytosol | 5.4.2.7, 2.7.5.6 | BCPNCO_10615 or BCPNCO_11940 | -
alpha-D-Hexose 1-phosphate 1,6-phosphomutase | alpha-D-Hexose 1-phosphate <=> alpha-D-Hexose 6-phosphate | cytosol | 5.4.2.2, 2.7.5.1 | BCPNCO_11940 | -
Maltodextrin glucosidase (maltotriose) | H2O + Amylotriose => Maltose + D-Glucose | cytosol | 3.2.1.20 | BCPNCO_05730 or BCPNCO_11540 or BCPNCO_14795 | -
maltose glucohydrolase | H2O + Maltose => 2 D-Glucose | cytosol | 3.2.1.20 | BCPNCO_05730 or BCPNCO_11540 or BCPNCO_14795 | -
1,4-alpha-D-Glucan:orthophosphate alpha-D-glucosyltransferase | Phosphate + Starch => Glucose-1-phosphate + Amylose | cytosol | 2.4.1.1 | BCPNCO_08605 | -
glycogen phosphorylase | Phosphate + branching glycogen <=> Glucose-1-phosphate + glycogen(n-1)branch | cytosol | 2.4.1.1 | BCPNCO_08605 | -
alpha-D-glucose 1,6-phosphomutase | Glucose-1-phosphate <=> beta-D-Glucose 6-phosphate | cytosol | 5.4.2.2, 2.7.5.1 | BCPNCO_11940 | -
Maltodextrin glucosidase (dextrin) | 5 H2O + Dextrin => 6 D-Glucose | cytosol | 3.2.1.20 | BCPNCO_05730 or BCPNCO_11540 or BCPNCO_14795 | -
maltose glucohydrolase | H2O + alpha-Maltose => 2 ALPHA-D-GLUCOSE | cytosol | 3.2.1.20 | BCPNCO_05730 or BCPNCO_11540 or BCPNCO_14795 | -
ATP:alpha-D-glucose 6-phosphotransferase | ATP + ALPHA-D-GLUCOSE => H+ + ADP + 6-O-phosphonato-alpha-D-glucopyranose | cytosol | 2.7.1.1, 2.7.1.2 | BCPNCO_13295 | -
maltose glucohydrolase | H2O + beta-Maltose => 2 ALPHA-D-GLUCOSE | cytosol | 3.2.1.20 | BCPNCO_05730 or BCPNCO_11540 or BCPNCO_14795 | -
sucrose glucohydrolase | H2O + Sucrose => beta-D-Glucose + D-Fructose | cytosol | 3.2.1.20 | BCPNCO_05730 or BCPNCO_11540 or BCPNCO_14795 | -
ATP:beta-D-glucose 6-phosphotransferase | beta-D-Glucose + ATP => H+ + ADP + beta-D-Glucose 6-phosphate | cytosol | 2.7.1.1, 2.7.1.2 | BCPNCO_13295 | -
sucrose glucohydrolase | H2O + Sucrose => D-Fructose + ALPHA-D-GLUCOSE | cytosol | 3.2.1.20 | BCPNCO_05730 or BCPNCO_11540 or BCPNCO_14795 | -
D-Ribose 1,5-phosphomutase | Ribose 1-phosphate <=> alpha-D-Ribose 5-phosphate | cytosol | 5.4.2.7, 2.7.5.6 | BCPNCO_10615 or BCPNCO_11940 | -
R06185 | Phosphate + Dextrin => Glucose-1-phosphate + Amylose | cytosol | 2.4.1.1 | BCPNCO_08605 | -
maltodextrin glucosidase | 3 H2O + Maltodextrin => 4 D-Glucose | cytosol | 3.2.1.20 | BCPNCO_05730 or BCPNCO_11540 or BCPNCO_14795 | -

Genes: BCPNCO_05730, BCPNCO_11540, BCPNCO_14795, BCPNCO_13295, BCPNCO_02360, BCPNCO_09155, BCPNCO_09160, BCPNCO_11940, BCPNCO_10615, BCPNCO_08605